Fatty acid biosynthesis - Deinococcus sp. D7000
KEGG pathway deid00061
Organism: Deinococcus sp. D7000 (Prokaryotes > Bacteria > Deinococcota > Deinococcus)
The steps and any description are KEGG's general ones. This genome's genes are matched to them by orthology.
Only part of this genome's gene assignments is listed here.
Class: Metabolism > Lipid metabolism

Fatty acid biosynthesis, elongation (module M00083, complete in this genome)
1. Acetyl-[acyl-carrier protein] + Malonyl-[acyl-carrier protein] => Acetoacetyl-[acp]. Acetyl-[acyl-carrier protein] + Malonyl-[acyl-carrier protein] <=> Acetoacetyl-[acp] + CO2 + Acyl-carrier protein (R04355, EC 2.3.1.179). Catalysed by 3-oxoacyl-[acyl-carrier-protein] synthase II: fabF (HLB42_14105).
2. Acetoacetyl-[acp] <=> (3R)-3-Hydroxybutanoyl-[acyl-carrier protein]. (3R)-3-Hydroxybutanoyl-[acyl-carrier protein] + NADP+ <=> Acetoacetyl-[acp] + NADPH + H+ (R04533, EC 1.1.1.100). Catalysed by 3-oxoacyl-[acyl-carrier protein] reductase: HLB42_12175, fabG (HLB42_14095), tmpR (HLB42_16025), HLB42_16140, HLB42_18795, HLB42_19825, HLB42_19975.
3. (3R)-3-Hydroxybutanoyl-[acyl-carrier protein] <=> But-2-enoyl-[acyl-carrier protein]. (3R)-3-Hydroxybutanoyl-[acyl-carrier protein] <=> But-2-enoyl-[acyl-carrier protein] + H2O (R04428, EC 4.2.1.59). Catalysed by 3-hydroxyacyl-[acyl-carrier-protein] dehydratase: fabZ (HLB42_14170).
4. But-2-enoyl-[acyl-carrier protein] <=> Butyryl-[acp]. Butyryl-[acp] + NAD+ <=> But-2-enoyl-[acyl-carrier protein] + NADH + H+ (R04429, EC 1.3.1.9). Catalysed by enoyl-[acyl-carrier protein] reductase I: HLB42_14795. Alternatively: Butyryl-[acp] + NADP+ <=> But-2-enoyl-[acyl-carrier protein] + NADPH + H+ (R04430, EC 1.3.1.10). Catalysed by enoyl-[acyl-carrier protein] reductase I: HLB42_14795.
5. Butyryl-[acp] + Malonyl-[acyl-carrier protein] => 3-Oxohexanoyl-[acp]. Butyryl-[acp] + Malonyl-[acyl-carrier protein] <=> 3-Oxohexanoyl-[acp] + CO2 + Acyl-carrier protein (R04952, EC 2.3.1.179). Catalysed by 3-oxoacyl-[acyl-carrier-protein] synthase II: fabF.
6. 3-Oxohexanoyl-[acp] <=> (3R)-3-Hydroxyhexanoyl-[acyl-carrier protein]. (3R)-3-Hydroxyhexanoyl-[acyl-carrier protein] + NADP+ <=> 3-Oxohexanoyl-[acp] + NADPH + H+ (R04953, EC 1.1.1.100). Catalysed by 3-oxoacyl-[acyl-carrier protein] reductase: HLB42_12175, fabG, tmpR, HLB42_16140, HLB42_18795, HLB42_19825, HLB42_19975.
7. (3R)-3-Hydroxyhexanoyl-[acyl-carrier protein] <=> trans-Hex-2-enoyl-[acp]. (3R)-3-Hydroxyhexanoyl-[acyl-carrier protein] <=> trans-Hex-2-enoyl-[acp] + H2O (R04954, EC 4.2.1.59). Catalysed by 3-hydroxyacyl-[acyl-carrier-protein] dehydratase: fabZ.
8. trans-Hex-2-enoyl-[acp] <=> Hexanoyl-[acp]. Hexanoyl-[acp] + NAD+ <=> trans-Hex-2-enoyl-[acp] + NADH + H+ (R04955, EC 1.3.1.9). Catalysed by enoyl-[acyl-carrier protein] reductase I: HLB42_14795. Alternatively: Hexanoyl-[acp] + NADP+ <=> trans-Hex-2-enoyl-[acp] + NADPH + H+ (R04956, EC 1.3.1.10). Catalysed by enoyl-[acyl-carrier protein] reductase I: HLB42_14795.
9. Hexanoyl-[acp] + Malonyl-[acyl-carrier protein] => 3-Oxooctanoyl-[acp]. Hexanoyl-[acp] + Malonyl-[acyl-carrier protein] <=> 3-Oxooctanoyl-[acp] + CO2 + Acyl-carrier protein (R04957, EC 2.3.1.179). Catalysed by 3-oxoacyl-[acyl-carrier-protein] synthase II: fabF.
10. 3-Oxooctanoyl-[acp] <=> (3R)-3-Hydroxyoctanoyl-[acyl-carrier protein]. (3R)-3-Hydroxyoctanoyl-[acyl-carrier protein] + NADP+ <=> 3-Oxooctanoyl-[acp] + NADPH + H+ (R04536, EC 1.1.1.100). Catalysed by 3-oxoacyl-[acyl-carrier protein] reductase: HLB42_12175, fabG, tmpR, HLB42_16140, HLB42_18795, HLB42_19825, HLB42_19975.
11. (3R)-3-Hydroxyoctanoyl-[acyl-carrier protein] <=> trans-Oct-2-enoyl-[acp]. (3R)-3-Hydroxyoctanoyl-[acyl-carrier protein] <=> trans-Oct-2-enoyl-[acp] + H2O (R04537, EC 4.2.1.59). Catalysed by 3-hydroxyacyl-[acyl-carrier-protein] dehydratase: fabZ.
12. trans-Oct-2-enoyl-[acp] <=> Octanoyl-[acp]. Octanoyl-[acp] + NAD+ <=> trans-Oct-2-enoyl-[acp] + NADH + H+ (R04958, EC 1.3.1.9). Catalysed by enoyl-[acyl-carrier protein] reductase I: HLB42_14795. Alternatively: Octanoyl-[acp] + NADP+ <=> trans-Oct-2-enoyl-[acp] + NADPH + H+ (R04959, EC 1.3.1.10). Catalysed by enoyl-[acyl-carrier protein] reductase I: HLB42_14795.
13. Octanoyl-[acp] + Malonyl-[acyl-carrier protein] => 3-Oxodecanoyl-[acp]. Octanoyl-[acp] + Malonyl-[acyl-carrier protein] <=> 3-Oxodecanoyl-[acp] + CO2 + Acyl-carrier protein (R04960, EC 2.3.1.179). Catalysed by 3-oxoacyl-[acyl-carrier-protein] synthase II: fabF.
14. 3-Oxodecanoyl-[acp] <=> (3R)-3-Hydroxydecanoyl-[acyl-carrier protein]. (3R)-3-Hydroxydecanoyl-[acyl-carrier protein] + NADP+ <=> 3-Oxodecanoyl-[acp] + NADPH (R04534, EC 1.1.1.100). Catalysed by 3-oxoacyl-[acyl-carrier protein] reductase: HLB42_12175, fabG, tmpR, HLB42_16140, HLB42_18795, HLB42_19825, HLB42_19975.
15. (3R)-3-Hydroxydecanoyl-[acyl-carrier protein] <=> trans-Dec-2-enoyl-[acp]. (3R)-3-Hydroxydecanoyl-[acyl-carrier protein] <=> trans-Dec-2-enoyl-[acp] + H2O (R04535, EC 4.2.1.59). Catalysed by 3-hydroxyacyl-[acyl-carrier-protein] dehydratase: fabZ.
16. trans-Dec-2-enoyl-[acp] <=> Decanoyl-[acp]. Decanoyl-[acp] + NAD+ <=> trans-Dec-2-enoyl-[acp] + NADH + H+ (R04961, EC 1.3.1.9). Catalysed by enoyl-[acyl-carrier protein] reductase I: HLB42_14795. Alternatively: Decanoyl-[acp] + NADP+ <=> trans-Dec-2-enoyl-[acp] + NADPH + H+ (R04962, EC 1.3.1.10). Catalysed by enoyl-[acyl-carrier protein] reductase I: HLB42_14795.
17. Decanoyl-[acp] + Malonyl-[acyl-carrier protein] => 3-Oxododecanoyl-[acp]. Decanoyl-[acp] + Malonyl-[acyl-carrier protein] <=> 3-Oxododecanoyl-[acp] + CO2 + Acyl-carrier protein (R04963, EC 2.3.1.179). Catalysed by 3-oxoacyl-[acyl-carrier-protein] synthase II: fabF.
18. 3-Oxododecanoyl-[acp] <=> (3R)-3-Hydroxydodecanoyl-[acyl-carrier protein]. (3R)-3-Hydroxydodecanoyl-[acyl-carrier protein] + NADP+ <=> 3-Oxododecanoyl-[acp] + NADPH + H+ (R04964, EC 1.1.1.100). Catalysed by 3-oxoacyl-[acyl-carrier protein] reductase: HLB42_12175, fabG, tmpR, HLB42_16140, HLB42_18795, HLB42_19825, HLB42_19975.
19. (3R)-3-Hydroxydodecanoyl-[acyl-carrier protein] <=> trans-Dodec-2-enoyl-[acp]. (3R)-3-Hydroxydodecanoyl-[acyl-carrier protein] <=> trans-Dodec-2-enoyl-[acp] + H2O (R04965, EC 4.2.1.59). Catalysed by 3-hydroxyacyl-[acyl-carrier-protein] dehydratase: fabZ.
20. trans-Dodec-2-enoyl-[acp] <=> Dodecanoyl-[acyl-carrier protein]. Dodecanoyl-[acyl-carrier protein] + NAD+ <=> trans-Dodec-2-enoyl-[acp] + NADH + H+ (R04724, EC 1.3.1.9). Catalysed by enoyl-[acyl-carrier protein] reductase I: HLB42_14795. Alternatively: Dodecanoyl-[acyl-carrier protein] + NADP+ <=> trans-Dodec-2-enoyl-[acp] + NADPH + H+ (R04725, EC 1.3.1.10). Catalysed by enoyl-[acyl-carrier protein] reductase I: HLB42_14795.
21. Dodecanoyl-[acyl-carrier protein] + Malonyl-[acyl-carrier protein] => 3-Oxotetradecanoyl-[acp]. Dodecanoyl-[acyl-carrier protein] + Malonyl-[acyl-carrier protein] <=> 3-Oxotetradecanoyl-[acp] + CO2 + Acyl-carrier protein (R04726, EC 2.3.1.179). Catalysed by 3-oxoacyl-[acyl-carrier-protein] synthase II: fabF.
22. 3-Oxotetradecanoyl-[acp] <=> (3R)-3-Hydroxytetradecanoyl-[acyl-carrier protein]. (3R)-3-Hydroxytetradecanoyl-[acyl-carrier protein] + NADP+ <=> 3-Oxotetradecanoyl-[acp] + NADPH + H+ (R04566, EC 1.1.1.100). Catalysed by 3-oxoacyl-[acyl-carrier protein] reductase: HLB42_12175, fabG, tmpR, HLB42_16140, HLB42_18795, HLB42_19825, HLB42_19975.
23. (3R)-3-Hydroxytetradecanoyl-[acyl-carrier protein] <=> trans-Tetradec-2-enoyl-[acp]. (3R)-3-Hydroxytetradecanoyl-[acyl-carrier protein] <=> trans-Tetradec-2-enoyl-[acp] + H2O (R04568, EC 4.2.1.59). Catalysed by 3-hydroxyacyl-[acyl-carrier-protein] dehydratase: fabZ.
24. trans-Tetradec-2-enoyl-[acp] <=> Tetradecanoyl-[acp]. Tetradecanoyl-[acp] + NAD+ <=> trans-Tetradec-2-enoyl-[acp] + NADH + H+ (R04966, EC 1.3.1.9). Catalysed by enoyl-[acyl-carrier protein] reductase I: HLB42_14795. Alternatively: Tetradecanoyl-[acp] + NADP+ <=> trans-Tetradec-2-enoyl-[acp] + NADPH + H+ (R04967, EC 1.3.1.10). Catalysed by enoyl-[acyl-carrier protein] reductase I: HLB42_14795.
25. Tetradecanoyl-[acp] + Malonyl-[acyl-carrier protein] => 3-Oxohexadecanoyl-[acp]. Tetradecanoyl-[acp] + Malonyl-[acyl-carrier protein] <=> 3-Oxohexadecanoyl-[acp] + CO2 + Acyl-carrier protein (R04968, EC 2.3.1.179). Catalysed by 3-oxoacyl-[acyl-carrier-protein] synthase II: fabF.
26. 3-Oxohexadecanoyl-[acp] <=> (3R)-3-Hydroxypalmitoyl-[acyl-carrier protein]. (3R)-3-Hydroxypalmitoyl-[acyl-carrier protein] + NADP+ <=> 3-Oxohexadecanoyl-[acp] + NADPH + H+ (R04543, EC 1.1.1.100). Catalysed by 3-oxoacyl-[acyl-carrier protein] reductase: HLB42_12175, fabG, tmpR, HLB42_16140, HLB42_18795, HLB42_19825, HLB42_19975.
27. (3R)-3-Hydroxypalmitoyl-[acyl-carrier protein] <=> trans-Hexadec-2-enoyl-[acp]. (3R)-3-Hydroxypalmitoyl-[acyl-carrier protein] <=> trans-Hexadec-2-enoyl-[acp] + H2O (R04544, EC 4.2.1.59). Catalysed by 3-hydroxyacyl-[acyl-carrier-protein] dehydratase: fabZ.
28. trans-Hexadec-2-enoyl-[acp] <=> Hexadecanoyl-[acp]. Hexadecanoyl-[acp] + NAD+ <=> trans-Hexadec-2-enoyl-[acp] + NADH + H+ (R04969, EC 1.3.1.9). Catalysed by enoyl-[acyl-carrier protein] reductase I: HLB42_14795. Alternatively: Hexadecanoyl-[acp] + NADP+ <=> trans-Hexadec-2-enoyl-[acp] + NADPH + H+ (R04970, EC 1.3.1.10). Catalysed by enoyl-[acyl-carrier protein] reductase I: HLB42_14795.

Fatty acid biosynthesis, initiation (module M00082, complete in this genome)
1. Acetyl-CoA <=> Malonyl-CoA. ATP + Acetyl-CoA + HCO3- <=> ADP + Orthophosphate + Malonyl-CoA (R00742, EC 6.4.1.2). Catalysed by acetyl-CoA carboxylase, biotin carboxylase subunit: accC (HLB42_13615); acetyl-CoA carboxylase carboxyl transferase subunit alpha: HLB42_11165; acetyl-CoA carboxylase carboxyl transferase subunit beta: HLB42_11170; acetyl-CoA carboxylase biotin carboxyl carrier protein: accB (HLB42_13620).
2. Malonyl-CoA => Malonyl-[acyl-carrier protein]. Malonyl-CoA + Acyl-carrier protein <=> CoA + Malonyl-[acyl-carrier protein] (R01626, EC 2.3.1.39). Catalysed by [acyl-carrier-protein] S-malonyltransferase: fabD (HLB42_14080).
3. From the substrate of step 1: Acetyl-CoA => Acetyl-[acyl-carrier protein]. Reaction R01624.
4. Acetyl-[acyl-carrier protein] + Malonyl-[acyl-carrier protein] => Acetoacetyl-[acp]. Reaction R04355 (fabF), as in step 1 of module M00083.
- Alternative to steps 3-4: Acetyl-CoA + Malonyl-[acyl-carrier protein] => Acetoacetyl-[acp]. Acetyl-CoA + Malonyl-[acyl-carrier protein] <=> Acetoacetyl-[acp] + CoA + CO2 (R10707, EC 2.3.1.180). Catalysed by 3-oxoacyl-[acyl-carrier-protein] synthase III: HLB42_06525, HLB42_14075.

Further reactions
- Hexadecanoic acid => Palmitoyl-CoA. ATP + Hexadecanoic acid + CoA <=> AMP + Palmitoyl-CoA + Diphosphate (R01280, EC 6.2.1.3). Catalysed by long-chain-fatty-acid---CoA ligase: HLB42_09360, HLB42_10255.
- Acyl-[acyl-carrier protein] + Malonyl-[acyl-carrier protein] => 3-Oxoacyl-[acyl-carrier protein]. Acyl-[acyl-carrier protein] + Malonyl-[acyl-carrier protein] <=> 3-Oxoacyl-[acyl-carrier protein] + CO2 + Acyl-carrier protein (R02768, EC 2.3.1.179). Catalysed by 3-oxoacyl-[acyl-carrier-protein] synthase II: fabF.
- 3-Oxoacyl-[acyl-carrier protein] <=> (3R)-3-Hydroxyacyl-[acyl-carrier protein]. (3R)-3-Hydroxyacyl-[acyl-carrier protein] + NADP+ <=> 3-Oxoacyl-[acyl-carrier protein] + NADPH + H+ (R02767, EC 1.1.1.100). Catalysed by 3-oxoacyl-[acyl-carrier protein] reductase: HLB42_12175, fabG, tmpR, HLB42_16140, HLB42_18795, HLB42_19825, HLB42_19975.
- (3R)-3-Hydroxyacyl-[acyl-carrier protein] <=> trans-2,3-Dehydroacyl-[acyl-carrier protein]. (3R)-3-Hydroxyacyl-[acyl-carrier protein] <=> trans-2,3-Dehydroacyl-[acyl-carrier protein] + H2O (R10208, EC 4.2.1.59). Catalysed by 3-hydroxyacyl-[acyl-carrier-protein] dehydratase: fabZ.
- trans-2,3-Dehydroacyl-[acyl-carrier protein] <=> Acyl-[acyl-carrier protein]. Acyl-[acyl-carrier protein] + NAD+ <=> trans-2,3-Dehydroacyl-[acyl-carrier protein] + NADH + H+ (R01403, EC 1.3.1.9). Catalysed by enoyl-[acyl-carrier protein] reductase I: HLB42_14795.
- trans-2,3-Dehydroacyl-[acyl-carrier protein] <=> Acyl-[acyl-carrier protein]. Acyl-[acyl-carrier protein] + NADP+ <=> trans-2,3-Dehydroacyl-[acyl-carrier protein] + NADPH + H+ (R01404, EC 1.3.1.10). Catalysed by enoyl-[acyl-carrier protein] reductase I: HLB42_14795.
- Hexadecanoyl-[acp] + Malonyl-[acyl-carrier protein] => 3-Oxostearoyl-[acp]. Hexadecanoyl-[acp] + Malonyl-[acyl-carrier protein] <=> 3-Oxostearoyl-[acp] + Acyl-carrier protein + CO2 (R07762, EC 2.3.1.179). Catalysed by 3-oxoacyl-[acyl-carrier-protein] synthase II: fabF.
- 3-Oxostearoyl-[acp] <=> (3R)-3-Hydroxyoctadecanoyl-[acyl-carrier protein]. 3-Oxostearoyl-[acp] + NADPH + H+ <=> (3R)-3-Hydroxyoctadecanoyl-[acyl-carrier protein] + NADP+ (R07763, EC 1.1.1.100). Catalysed by 3-oxoacyl-[acyl-carrier protein] reductase: HLB42_12175, fabG, tmpR, HLB42_16140, HLB42_18795, HLB42_19825, HLB42_19975.
- (3R)-3-Hydroxyoctadecanoyl-[acyl-carrier protein] <=> (2E)-Octadecenoyl-[acp]. (3R)-3-Hydroxyoctadecanoyl-[acyl-carrier protein] <=> (2E)-Octadecenoyl-[acp] + H2O (R07764, EC 2.3.1.-, 4.2.1.-). Catalysed by 3-hydroxyacyl-[acyl-carrier-protein] dehydratase: fabZ.
- (2E)-Octadecenoyl-[acp] <=> Octadecanoyl-[acyl-carrier protein]. (2E)-Octadecenoyl-[acp] + NADH + H+ <=> Octadecanoyl-[acyl-carrier protein] + NAD+ (R07765, EC 1.3.1.9). Catalysed by enoyl-[acyl-carrier protein] reductase I: HLB42_14795.
- Octadecanoyl-[acyl-carrier protein] => Oleoyl-[acyl-carrier protein]. Octadecanoyl-[acyl-carrier protein] + 2 Reduced ferredoxin + Oxygen + 2 H+ <=> Oleoyl-[acyl-carrier protein] + 2 Oxidized ferredoxin + 2 H2O (R03370, EC 1.14.19.2). Catalysed by acyl-[acyl-carrier protein] desaturase: HLB42_04945.
- Hexadecanoyl-[acp] => Hexadecenoyl-[acyl-carrier protein]. Hexadecanoyl-[acp] + 2 Reduced ferredoxin + Oxygen + 2 H+ <=> Hexadecenoyl-[acyl-carrier protein] + 2 Oxidized ferredoxin + 2 H2O (R08161, EC 1.14.19.2). Catalysed by acyl-[acyl-carrier protein] desaturase: HLB42_04945.
- Long-chain fatty acid => Long-chain acyl-CoA. ATP + Long-chain fatty acid + CoA <=> AMP + Diphosphate + Long-chain acyl-CoA (R00390, EC 6.2.1.3). Catalysed by long-chain-fatty-acid---CoA ligase: HLB42_09360, HLB42_10255.

Modules complete in this genome
- beta-Oxidation, acyl-CoA synthesis (M00086)
- Fatty acid biosynthesis, initiation (M00082)
- Fatty acid biosynthesis, elongation (M00083)
